A KEGG organism pathway
Organism: Castellaniella ginsengisoli (Prokaryotes > Bacteria > Betaproteobacteria > Castellaniella) (part 1 of 2)
Derived from the reference map by orthology, which does not show that the pathway is active here.

## Reaction sequence 1
1) D-Fructose 6-phosphate + D-Glyceraldehyde 3-phosphate <=> D-Erythrose 4-phosphate + D-Xylulose 5-phosphate (R01067, EC 2.2.1.1). Catalysed by transketolase: tkt (ABRZ00_08595).
2) D-Erythrose 4-phosphate + D-Fructose 6-phosphate <=> Sedoheptulose 7-phosphate + D-Glyceraldehyde 3-phosphate. Sedoheptulose 7-phosphate + D-Glyceraldehyde 3-phosphate <=> D-Erythrose 4-phosphate + D-Fructose 6-phosphate (R08575, EC 2.2.1.2). Catalysed by transaldolase: tal (ABRZ00_02795).
3) Sedoheptulose 7-phosphate + D-Glyceraldehyde 3-phosphate <=> D-Ribose 5-phosphate + D-Xylulose 5-phosphate (R01641, EC 2.2.1.1). Catalysed by transketolase: tkt.
4) D-Xylulose 5-phosphate <=> D-Ribulose 5-phosphate. D-Ribulose 5-phosphate <=> D-Xylulose 5-phosphate (R01529, EC 5.1.3.1). Catalysed by ribulose-phosphate 3-epimerase: rpe (ABRZ00_07100).
5) D-Ribulose 5-phosphate <=> D-Ribose 5-phosphate. D-Ribose 5-phosphate <=> D-Ribulose 5-phosphate (R01056, EC 5.3.1.6). Catalysed by ribose 5-phosphate isomerase A: rpiA (ABRZ00_10155).

## Reaction sequence 2 (genes listed for only part of it)
1) Oxaloacetate + Propanoyl-CoA <=> 2-Methylcitrate. 2-Methylcitrate + CoA <=> Propanoyl-CoA + Oxaloacetate + H2O (R00931, EC 2.3.3.5). Catalysed by 2-methylcitrate synthase: prpC (ABRZ00_09565).
2) 2-Methylcitrate <=> 2-Methyl-trans-aconitate. Reaction R11263. No gene is listed for this step.
3) 2-Methyl-trans-aconitate <=> (Z)-But-2-ene-1,2,3-tricarboxylate. Reaction R11264. No gene is listed for this step.
  Alternative to steps 2-3: 2-Methylcitrate <=> (Z)-But-2-ene-1,2,3-tricarboxylate. 2-Methylcitrate <=> (Z)-But-2-ene-1,2,3-tricarboxylate + H2O (R04424, EC 4.2.1.79). Catalysed by 2-methylcitrate dehydratase: ABRZ00_09560.
4) (Z)-But-2-ene-1,2,3-tricarboxylate <=> (2S,3R)-3-Hydroxybutane-1,2,3-tricarboxylate. (2S,3R)-3-Hydroxybutane-1,2,3-tricarboxylate <=> (Z)-But-2-ene-1,2,3-tricarboxylate + H2O (R04425, EC 4.2.1.99). Catalysed by aconitate hydratase 2 / 2-methylisocitrate dehydratase: acnB (ABRZ00_09545); aconitate hydratase A / 2-methylisocitrate dehydratase: acnA (ABRZ00_04015).
5) (2S,3R)-3-Hydroxybutane-1,2,3-tricarboxylate <=> Succinate. (2S,3R)-3-Hydroxybutane-1,2,3-tricarboxylate <=> Pyruvate + Succinate (R00409, EC 4.1.3.30). Catalysed by isocitrate/methylisocitrate lyase: aceA (ABRZ00_00890); methylisocitrate lyase: prpB (ABRZ00_09570).
6) Succinate <=> Fumarate. Quinone + Succinate <=> Hydroquinone + Fumarate (R02164, EC 1.3.5.1). Catalysed by succinate dehydrogenase flavoprotein subunit: sdhA (ABRZ00_09595); succinate dehydrogenase iron-sulfur subunit: ABRZ00_09600; succinate dehydrogenase cytochrome b subunit: sdhC (ABRZ00_09585); succinate dehydrogenase membrane anchor subunit: sdhD (ABRZ00_09590).
7) Fumarate <=> (S)-Malate. (S)-Malate <=> Fumarate + H2O (R01082, EC 4.2.1.2). Catalysed by fumarate hydratase, class II: fumC (ABRZ00_12010).
8) (S)-Malate <=> Oxaloacetate. (S)-Malate + NAD+ <=> Oxaloacetate + NADH + H+ (R00342, EC 1.1.1.37). Catalysed by malate dehydrogenase: ABRZ00_09575.

## Reaction sequence 3
1) Nitrate <=> Nitrite. Nitrite + Acceptor + H2O <=> Nitrate + Reduced acceptor (R00798, EC 1.7.99.-). Catalysed by nitrate reductase / nitrite oxidoreductase, alpha subunit: ABRZ00_08285; nitrate reductase / nitrite oxidoreductase, beta subunit: narH (ABRZ00_08290); nitrate reductase gamma subunit: narI (ABRZ00_08300). Alternatively: Nitrate + Hydroquinone <=> Nitrite + Quinone + H2O (R09497, EC 1.7.5.1). Catalysed by nitrate reductase / nitrite oxidoreductase, alpha subunit: ABRZ00_08285; nitrate reductase / nitrite oxidoreductase, beta subunit: narH; nitrate reductase gamma subunit: narI.
2) Nitrite <=> Ammonia. Ammonia + 3 NAD+ + 2 H2O <=> Nitrite + 3 NADH + 3 H+ (R00787, EC 1.7.1.15). Catalysed by nitrite reductase (NADH) large subunit: nirB (ABRZ00_06280); nitrite reductase (NADH) small subunit: nirD (ABRZ00_06275).

## Reaction sequence 4
1) Acetyl-CoA <=> Acetyl phosphate. Acetyl-CoA + Orthophosphate <=> CoA + Acetyl phosphate (R00230, EC 2.3.1.8). Catalysed by phosphate acetyltransferase: ABRZ00_09805.
2) Acetyl phosphate <=> Acetate. ATP + Acetate <=> ADP + Acetyl phosphate (R00315, EC 2.7.2.1). Catalysed by acetate kinase: ABRZ00_09800.

## Reaction sequence 5 (genes listed for only part of it)
1) CO2 + D-Ribulose 1,5-bisphosphate <=> 3-Phospho-D-glycerate. Reaction R00024. No gene is listed for this step.
2) 3-Phospho-D-glycerate <=> 3-Phospho-D-glyceroyl phosphate. ATP + 3-Phospho-D-glycerate <=> ADP + 3-Phospho-D-glyceroyl phosphate (R01512, EC 2.7.2.3). Catalysed by phosphoglycerate kinase: ABRZ00_08605.
3) 3-Phospho-D-glyceroyl phosphate <=> D-Glyceraldehyde 3-phosphate. D-Glyceraldehyde 3-phosphate + Orthophosphate + NAD+ <=> 3-Phospho-D-glyceroyl phosphate + NADH + H+ (R01061, EC 1.2.1.12). Catalysed by glyceraldehyde 3-phosphate dehydrogenase (phosphorylating): gap (ABRZ00_08600).
4) D-Glyceraldehyde 3-phosphate <=> Glycerone phosphate (R01015, EC 5.3.1.1). Catalysed by triosephosphate isomerase (TIM): tpiA (ABRZ00_09340).
5) D-Glyceraldehyde 3-phosphate + Glycerone phosphate <=> D-Fructose 1,6-bisphosphate. D-Fructose 1,6-bisphosphate <=> Glycerone phosphate + D-Glyceraldehyde 3-phosphate (R01068, EC 4.1.2.13). Catalysed by fructose-bisphosphate aldolase, class II: fba (ABRZ00_08850).
6) D-Fructose 1,6-bisphosphate <=> D-Fructose 6-phosphate. D-Fructose 1,6-bisphosphate + H2O <=> D-Fructose 6-phosphate + Orthophosphate (R00762, EC 3.1.3.11). Catalysed by fructose-1,6-bisphosphatase I: ABRZ00_10370.
7) D-Fructose 6-phosphate + D-Glyceraldehyde 3-phosphate <=> D-Erythrose 4-phosphate + D-Xylulose 5-phosphate. Reaction R01067 (tkt), as in step 1 of reaction sequence 1.
8) D-Erythrose 4-phosphate + Glycerone phosphate <=> Sedoheptulose 1,7-bisphosphate. Sedoheptulose 1,7-bisphosphate <=> Glycerone phosphate + D-Erythrose 4-phosphate (R01829, EC 4.1.2.13). Catalysed by fructose-bisphosphate aldolase, class II: fba.
9) From the product of step 7: D-Erythrose 4-phosphate + D-Fructose 6-phosphate <=> Sedoheptulose 7-phosphate + D-Glyceraldehyde 3-phosphate. Reaction R08575 (tal), as in step 2 of reaction sequence 1.
10) From the product of step 8: Sedoheptulose 1,7-bisphosphate <=> Sedoheptulose 7-phosphate. Reaction R01845. No gene is listed for this step.
11) Sedoheptulose 7-phosphate + D-Glyceraldehyde 3-phosphate <=> D-Ribose 5-phosphate + D-Xylulose 5-phosphate. Reaction R01641 (tkt), as in step 3 of reaction sequence 1.
12) D-Ribose 5-phosphate <=> D-Ribulose 5-phosphate. Reaction R01056 (rpiA), as in step 5 of reaction sequence 1.
13) From the product of step 11: D-Xylulose 5-phosphate <=> D-Ribulose 5-phosphate. Reaction R01529 (rpe), as in step 4 of reaction sequence 1.
14) D-Ribulose 5-phosphate <=> D-Ribulose 1,5-bisphosphate. Reaction R01523. No gene is listed for this step.

## Reaction sequence 6 (genes listed for only part of it)
1) beta-D-Glucose 6-phosphate <=> D-Glucono-1,5-lactone 6-phosphate. Reaction R02736 or R10907. No gene is listed for this step.
2) D-Glucono-1,5-lactone 6-phosphate <=> 6-Phospho-D-gluconate. Reaction R02035. No gene is listed for this step.
3) 6-Phospho-D-gluconate <=> D-Ribulose 5-phosphate. 6-Phospho-D-gluconate + NADP+ <=> D-Ribulose 5-phosphate + CO2 + NADPH + H+ (R01528, EC 1.1.1.44). Catalysed by 6-phosphogluconate dehydrogenase: gnd (ABRZ00_02490). Alternatively: 6-Phospho-D-gluconate + NAD+ <=> D-Ribulose 5-phosphate + CO2 + NADH + H+ (R10221, EC 1.1.1.343). Catalysed by 6-phosphogluconate dehydrogenase: gnd.
4) D-Ribulose 5-phosphate <=> D-Xylulose 5-phosphate. Reaction R01529 (rpe), as in step 4 of reaction sequence 1.
5) From the product of step 3: D-Ribulose 5-phosphate <=> D-Ribose 5-phosphate. Reaction R01056 (rpiA), as in step 5 of reaction sequence 1.
6) D-Ribose 5-phosphate + D-Xylulose 5-phosphate <=> Sedoheptulose 7-phosphate + D-Glyceraldehyde 3-phosphate. Reaction R01641 (tkt), as in step 3 of reaction sequence 1.
7) Sedoheptulose 7-phosphate + D-Glyceraldehyde 3-phosphate <=> D-Erythrose 4-phosphate + D-Fructose 6-phosphate. Reaction R08575 (tal), as in step 2 of reaction sequence 1.
8) D-Erythrose 4-phosphate + D-Xylulose 5-phosphate <=> D-Fructose 6-phosphate + D-Glyceraldehyde 3-phosphate. Reaction R01067 (tkt), as in step 1 of reaction sequence 1.
9) D-Fructose 6-phosphate <=> alpha-D-Glucose 6-phosphate. alpha-D-Glucose 6-phosphate <=> D-Fructose 6-phosphate (R13199, EC 5.3.1.9). Catalysed by glucose-6-phosphate isomerase: pgi (ABRZ00_05975).
10) alpha-D-Glucose 6-phosphate <=> beta-D-Glucose 6-phosphate (R02739, EC 5.3.1.9). Catalysed by glucose-6-phosphate isomerase: pgi.

## Reaction sequence 7 (genes listed for only part of it)
1) Acetyl-CoA <=> Pyruvate. Reaction R01196 or R10866. No gene is listed for this step.
2) Pyruvate <=> Phosphoenolpyruvate. ATP + Pyruvate + H2O <=> AMP + Phosphoenolpyruvate + Orthophosphate (R00199, EC 2.7.9.2). Catalysed by pyruvate, water dikinase: ppsA (ABRZ00_12215).
3) Phosphoenolpyruvate <=> Oxaloacetate. Orthophosphate + Oxaloacetate <=> H2O + Phosphoenolpyruvate + CO2 (R00345, EC 4.1.1.31). Catalysed by phosphoenolpyruvate carboxylase: ppc (ABRZ00_03225).
4) Oxaloacetate <=> (S)-Malate. Reaction R00342 (ABRZ00_09575), as in step 8 of reaction sequence 2.
5) (S)-Malate <=> Fumarate. Reaction R01082 (fumC), as in step 7 of reaction sequence 2.
6) Fumarate <=> Succinate. Reaction R02164 (sdhA, ABRZ00_09600, sdhC, sdhD), as in step 6 of reaction sequence 2.
7) Succinate <=> Succinyl-CoA. ATP + Succinate + CoA <=> ADP + Orthophosphate + Succinyl-CoA (R00405, EC 6.2.1.5). Catalysed by succinyl-CoA synthetase alpha subunit: sucD (ABRZ00_13030); succinyl-CoA synthetase beta subunit: sucC (ABRZ00_13035).
8) Succinyl-CoA <=> 2-Oxoglutarate. Reaction R01197. No gene is listed for this step.
9) 2-Oxoglutarate <=> Isocitrate. Isocitrate + NADP+ <=> 2-Oxoglutarate + CO2 + NADPH + H+ (R00267, EC 1.1.1.42). Catalysed by isocitrate dehydrogenase: icd (ABRZ00_01240).
10) Isocitrate <=> cis-Aconitate. Isocitrate <=> cis-Aconitate + H2O (R01900, EC 4.2.1.3). Catalysed by aconitate hydratase 2 / 2-methylisocitrate dehydratase: acnB; aconitate hydratase A / 2-methylisocitrate dehydratase: acnA.
11) cis-Aconitate <=> Citrate. Citrate <=> cis-Aconitate + H2O (R01325, EC 4.2.1.3). Catalysed by aconitate hydratase 2 / 2-methylisocitrate dehydratase: acnB; aconitate hydratase A / 2-methylisocitrate dehydratase: acnA.
12) Citrate <=> (3S)-Citryl-CoA. Reaction R01322. No gene is listed for this step.
13) (3S)-Citryl-CoA <=> Oxaloacetate + Acetyl-CoA. Reaction R00354. No gene is listed for this step.

## Reaction sequence 8 (genes listed for only part of it)
1) Glycine <=> L-Serine. 5,10-Methylenetetrahydrofolate + Glycine + H2O <=> Tetrahydrofolate + L-Serine (R00945, EC 2.1.2.1). Catalysed by glycine hydroxymethyltransferase: glyA (ABRZ00_06780).
2) L-Serine <=> Hydroxypyruvate. Reaction R00588. No gene is listed for this step.
3) Hydroxypyruvate <=> D-Glycerate. D-Glycerate + NAD+ <=> Hydroxypyruvate + NADH + H+ (R01388, EC 1.1.1.29). Catalysed by glycerate dehydrogenase: ABRZ00_12000.
4) D-Glycerate <=> 2-Phospho-D-glycerate. D-Glycerate + ATP <=> 2-Phospho-D-glycerate + ADP (R08572, EC 2.7.1.165). Catalysed by glycerate 2-kinase: ABRZ00_05095.
5) 2-Phospho-D-glycerate <=> Phosphoenolpyruvate. 2-Phospho-D-glycerate <=> Phosphoenolpyruvate + H2O (R00658, EC 4.2.1.11). Catalysed by enolase 1/2/3: eno (ABRZ00_01760).
6) Phosphoenolpyruvate <=> Oxaloacetate. Reaction R00345 (ppc), as in step 3 of reaction sequence 7.
7) Oxaloacetate <=> (S)-Malate. Reaction R00342 (ABRZ00_09575), as in step 8 of reaction sequence 2.
8) (S)-Malate <=> L-Malyl-CoA. Reaction R01256. No gene is listed for this step.
9) L-Malyl-CoA <=> Glyoxylate. Reaction R00473. No gene is listed for this step.
10) Glyoxylate <=> Glycine. Reaction R00588. No gene is listed for this step.

## Reaction sequence 9
1) Nitrate <=> Nitrite. Reaction R00798 (ABRZ00_08285, narH, narI), as in step 1 of reaction sequence 3.
2) Nitrite <=> Nitric oxide. Nitric oxide + H2O + Ferricytochrome c <=> Nitrite + Ferrocytochrome c + H+ (R00783, EC 1.7.2.1). Catalysed by nitrite reductase (NO-forming): nirK (ABRZ00_00835), nirK (ABRZ00_04325). Alternatively: Nitric oxide + H2O + Oxidized azurin <=> Nitrite + Reduced azurin + H+ (R00785, EC 1.7.2.1). Catalysed by nitrite reductase (NO-forming): nirK.
3) Nitric oxide <=> Nitrous oxide. 2 Nitric oxide + 2 Ferrocytochrome c + 2 H+ <=> Nitrous oxide + 2 Ferricytochrome c + H2O (R00294, EC 1.7.2.5). Catalysed by nitric oxide reductase subunit B: ABRZ00_10495, ABRZ00_11835.
4) Nitrous oxide <=> Nitrogen. Nitrogen + 2 Ferricytochrome c + H2O <=> Nitrous oxide + 2 Ferrocytochrome c + 2 H+ (R02804, EC 1.7.2.4). Catalysed by nitrous-oxide reductase: nosZ (ABRZ00_09475).

## Reaction sequence 10 (genes listed for only part of it)
1) L-Aspartate <=> 4-Phospho-L-aspartate. ATP + L-Aspartate <=> ADP + 4-Phospho-L-aspartate (R00480, EC 2.7.2.4). Catalysed by aspartate kinase: ABRZ00_02420.
2) 4-Phospho-L-aspartate <=> L-Aspartate 4-semialdehyde. L-Aspartate 4-semialdehyde + Orthophosphate + NADP+ <=> 4-Phospho-L-aspartate + NADPH + H+ (R02291, EC 1.2.1.11). Catalysed by aspartate-semialdehyde dehydrogenase: asd (ABRZ00_12510).
3) L-Aspartate 4-semialdehyde <=> L-2,4-Diaminobutanoate. L-Glutamate + L-Aspartate 4-semialdehyde <=> 2-Oxoglutarate + L-2,4-Diaminobutanoate (R06977, EC 2.6.1.76). Catalysed by diaminobutyrate-2-oxoglutarate transaminase: ectB (ABRZ00_00820).
4) L-2,4-Diaminobutanoate <=> N(gamma)-Acetyldiaminobutyrate. Reaction R06978. No gene is listed for this step.
5) N(gamma)-Acetyldiaminobutyrate <=> Ectoine. N(gamma)-Acetyldiaminobutyrate <=> H2O + Ectoine (R06979, EC 4.2.1.108). Catalysed by L-ectoine synthase: ABRZ00_00815.

## Reaction sequence 11 (genes listed for only part of it)
1) D-Gluconic acid <=> 2-Dehydro-3-deoxy-D-gluconate. Reaction R01538. No gene is listed for this step.
2) 2-Dehydro-3-deoxy-D-gluconate <=> 2-Dehydro-3-deoxy-6-phospho-D-gluconate. ATP + 2-Dehydro-3-deoxy-D-gluconate <=> ADP + 2-Dehydro-3-deoxy-6-phospho-D-gluconate (R01541, EC 2.7.1.45). Catalysed by 2-dehydro-3-deoxygluconokinase: ABRZ00_02210.
3) 2-Dehydro-3-deoxy-6-phospho-D-gluconate <=> D-Glyceraldehyde 3-phosphate + Pyruvate (R05605, EC 4.1.2.14). Catalysed by 2-dehydro-3-deoxyphosphogluconate aldolase / (4S)-4-hydroxy-2-oxoglutarate aldolase: eda (ABRZ00_02200).
4) D-Glyceraldehyde 3-phosphate <=> 3-Phospho-D-glyceroyl phosphate. Reaction R01061 (gap), as in step 3 of reaction sequence 5.
5) 3-Phospho-D-glyceroyl phosphate <=> 3-Phospho-D-glycerate. Reaction R01512 (ABRZ00_08605), as in step 2 of reaction sequence 5.

## Reaction sequence 12 (genes listed for only part of it)
1) Sulfate <=> Adenylyl sulfate. ATP + Sulfate <=> Diphosphate + Adenylyl sulfate (R00529, EC 2.7.7.4). Catalysed by sulfate adenylyltransferase subunit 1: ABRZ00_03825; sulfate adenylyltransferase subunit 2: cysD (ABRZ00_03830).
2) Adenylyl sulfate <=> 3'-Phosphoadenylyl sulfate. Reaction R00509. No gene is listed for this step.
3) 3'-Phosphoadenylyl sulfate <=> Sulfite. Thioredoxin + 3'-Phosphoadenylyl sulfate <=> Thioredoxin disulfide + Sulfite + Adenosine 3',5'-bisphosphate (R02021, EC 1.8.4.8). Catalysed by phosphoadenosine phosphosulfate reductase: ABRZ00_03835.
4) Sulfite <=> Hydrogen sulfide. Hydrogen sulfide + 3 NADP+ + 3 H2O <=> Sulfite + 3 NADPH + 3 H+ (R00858, EC 1.8.1.2). Catalysed by sulfite reductase (NADPH) flavoprotein alpha-component: ABRZ00_02520; sulfite reductase (NADPH) hemoprotein beta-component: cysI (ABRZ00_02525).

## Reaction sequence 13 (genes listed for only part of it)
1) S,S-Dimethyl-beta-propiothetin <=> 3-(Methylthio)propanoate. Reaction R10333. No gene is listed for this step.
2) 3-(Methylthio)propanoate <=> 3-(Methylthio)propanoyl-CoA. ATP + 3-(Methylthio)propanoate + CoA <=> AMP + Diphosphate + 3-(Methylthio)propanoyl-CoA (R10820, EC 6.2.1.44). Catalysed by 3-(methylthio)propionyl---CoA ligase: ABRZ00_13560.
3) 3-(Methylthio)propanoyl-CoA <=> 3-(Methylthio)acryloyl-CoA. 3-(Methylthio)propanoyl-CoA + Acceptor <=> 3-(Methylthio)acryloyl-CoA + Reduced acceptor (R11130, EC 1.3.99.41). Catalysed by 3-(methylsulfanyl)propanoyl-CoA dehydrogenase: ABRZ00_00970, ABRZ00_08955.
4) 3-(Methylthio)acryloyl-CoA <=> Methanethiol + Acetaldehyde. Reaction R10936. No gene is listed for this step.

## Further reactions
  Acetyl-CoA <=> Malonyl-CoA. ATP + Acetyl-CoA + HCO3- <=> ADP + Orthophosphate + Malonyl-CoA (R00742, EC 6.4.1.2). Catalysed by acetyl-CoA carboxylase, biotin carboxylase subunit: accC (ABRZ00_06660); acetyl-CoA carboxylase carboxyl transferase subunit alpha: ABRZ00_02430; acetyl-CoA carboxylase carboxyl transferase subunit beta: accD (ABRZ00_02035); acetyl-CoA carboxylase biotin carboxyl carrier protein: accB (ABRZ00_06655); acetyl-CoA/propionyl-CoA/long-chain acyl-CoA carboxylase, biotin carboxylase, biotin carboxyl carrier protein: ABRZ00_09400.
  3-Hydroxypropionyl-CoA <=> Propenoyl-CoA. 3-Hydroxypropionyl-CoA <=> Propenoyl-CoA + H2O (R03045, EC 4.2.1.17). Catalysed by enoyl-CoA hydratase: ABRZ00_06890; 3-hydroxyacyl-CoA dehydrogenase / enoyl-CoA hydratase / 3-hydroxybutyryl-CoA epimerase: ABRZ00_05555.
  Propanoyl-CoA <=> (S)-Methylmalonyl-CoA. ATP + Propanoyl-CoA + HCO3- <=> ADP + Orthophosphate + (S)-Methylmalonyl-CoA (R01859, EC 6.4.1.3). Catalysed by acetyl-CoA/propionyl-CoA/long-chain acyl-CoA carboxylase, biotin carboxylase, biotin carboxyl carrier protein: ABRZ00_09400.
  Crotonoyl-CoA <=> (S)-3-Hydroxybutanoyl-CoA. (S)-3-Hydroxybutanoyl-CoA <=> Crotonoyl-CoA + H2O (R03026, EC 4.2.1.17). Catalysed by enoyl-CoA hydratase: ABRZ00_06890; 3-hydroxyacyl-CoA dehydrogenase / enoyl-CoA hydratase / 3-hydroxybutyryl-CoA epimerase: ABRZ00_05555.
  (S)-3-Hydroxybutanoyl-CoA <=> Acetoacetyl-CoA. (S)-3-Hydroxybutanoyl-CoA + NAD+ <=> Acetoacetyl-CoA + NADH + H+ (R01975, EC 1.1.1.35). Catalysed by 3-hydroxyacyl-CoA dehydrogenase / enoyl-CoA hydratase / 3-hydroxybutyryl-CoA epimerase: ABRZ00_05555; 3-hydroxyacyl-CoA dehydrogenase: ABRZ00_05955.
  Acetoacetyl-CoA <=> Acetyl-CoA. 2 Acetyl-CoA <=> CoA + Acetoacetyl-CoA (R00238, EC 2.3.1.16, 2.3.1.9). Catalysed by acetyl-CoA C-acetyltransferase: ABRZ00_04845, ABRZ00_05560, ABRZ00_13375; acetyl-CoA acyltransferase: ABRZ00_05190, ABRZ00_05960.
  2-Hydroxymuconate <=> gamma-Oxalocrotonate (R03966, EC 5.3.2.6). Catalysed by 4-oxalocrotonate tautomerase: ABRZ00_07150, ABRZ00_08715.
  2-Hydroxy-5-methyl-cis,cis-muconate <=> 2-Oxo-5-methyl-cis-muconate (R05389, EC 5.3.2.6). Catalysed by 4-oxalocrotonate tautomerase: ABRZ00_07150, ABRZ00_08715.
  Acetoacetyl-CoA <=> (R)-3-Hydroxybutanoyl-CoA. (R)-3-Hydroxybutanoyl-CoA + NADP+ <=> Acetoacetyl-CoA + NADPH + H+ (R01977, EC 1.1.1.36). Catalysed by acetoacetyl-CoA reductase: ABRZ00_09840.
  Oxaloacetate + Acetyl-CoA <=> Citrate. Citrate + CoA <=> Acetyl-CoA + H2O + Oxaloacetate (R00351, EC 2.3.3.1, 2.3.3.5). Catalysed by citrate synthase: ABRZ00_09610; 2-methylcitrate synthase: prpC.
  Isocitrate <=> Oxalosuccinate. Isocitrate + NADP+ <=> Oxalosuccinate + NADPH + H+ (R01899, EC 1.1.1.42). Catalysed by isocitrate dehydrogenase: icd.
  Oxalosuccinate <=> 2-Oxoglutarate. Oxalosuccinate <=> 2-Oxoglutarate + CO2 (R00268, EC 1.1.1.42). Catalysed by isocitrate dehydrogenase: icd.
  2-Oxoglutarate <=> L-Glutamate. L-Glutamate + NADP+ + H2O <=> 2-Oxoglutarate + Ammonia + NADPH + H+ (R00248, EC 1.4.1.13, 1.4.1.3, 1.4.1.4). Catalysed by glutamate dehydrogenase (NAD(P)+): ABRZ00_03840; glutamate dehydrogenase (NADP+): gdhA (ABRZ00_00100); glutamate synthase (NADPH) large chain: ABRZ00_05810; glutamate synthase (NADPH) small chain: ABRZ00_05805.
  5-Oxopentanoate <=> Glutarate. 5-Oxopentanoate + NAD+ + H2O <=> Glutarate + NADH + H+ (R02401, EC 1.2.1.20). Catalysed by succinate-semialdehyde dehydrogenase / glutarate-semialdehyde dehydrogenase: ABRZ00_03335, ABRZ00_09795.
  Glutarate <=> Glutaryl-CoA. Glutarate + Succinyl-CoA <=> Glutaryl-CoA + Succinate (R13035, EC 2.8.3.-). Catalysed by glutaryl-CoA transferase: ABRZ00_09790.
  Glutaryl-CoA <=> Crotonoyl-CoA. Glutaryl-CoA + Electron-transferring flavoprotein <=> Crotonoyl-CoA + Reduced electron-transferring flavoprotein + CO2 (R02488, EC 1.3.8.6). Catalysed by glutaryl-CoA dehydrogenase: ABRZ00_09785.
  Delta1-Piperideine-2-carboxylate <=> L-Pipecolate. L-Pipecolate + NADP+ <=> Delta1-Piperideine-2-carboxylate + NADPH + H+ (R02203, EC 1.5.1.1). Catalysed by 1-piperideine-2-carboxylate/1-pyrroline-2-carboxylate reductase [NAD(P)H]: ABRZ00_08010.
  L-2-Aminoadipate 6-semialdehyde <=> L-2-Aminoadipate (R13037). Catalysed by L-aminoadipate-semialdehyde dehydrogenase: ABRZ00_07995.
  2-(1,2-Epoxy-1,2-dihydrophenyl)acetyl-CoA <=> 2-Oxepin-2(3H)-ylideneacetyl-CoA (R09837, EC 5.3.3.18). Catalysed by 2-(1,2-epoxy-1,2-dihydrophenyl)acetyl-CoA isomerase: ABRZ00_05185.
  3-Oxo-5,6-dehydrosuberyl-CoA <=> 5-Carboxy-2-pentenoyl-CoA. 3-Oxo-5,6-dehydrosuberyl-CoA + CoA <=> 5-Carboxy-2-pentenoyl-CoA + Acetyl-CoA (R09839, EC 2.3.1.223). Catalysed by 2-(1,2-epoxy-1,2-dihydrophenyl)acetyl-CoA isomerase: ABRZ00_05185.
  5-Carboxy-2-pentenoyl-CoA <=> (3S)-3-Hydroxyadipyl-CoA. 5-Carboxy-2-pentenoyl-CoA + H2O <=> (3S)-3-Hydroxyadipyl-CoA (R06942, EC 4.2.1.17). Catalysed by enoyl-CoA hydratase: ABRZ00_06890; 3-hydroxyacyl-CoA dehydrogenase / enoyl-CoA hydratase / 3-hydroxybutyryl-CoA epimerase: ABRZ00_05555.
  (3S)-3-Hydroxyadipyl-CoA <=> 3-Oxoadipyl-CoA. (3S)-3-Hydroxyadipyl-CoA + NAD+ <=> 3-Oxoadipyl-CoA + NADH + H+ (R06941, EC 1.1.1.157, 1.1.1.35). Catalysed by 3-hydroxybutyryl-CoA dehydrogenase: ABRZ00_04875; 3-hydroxyacyl-CoA dehydrogenase / enoyl-CoA hydratase / 3-hydroxybutyryl-CoA epimerase: ABRZ00_05555.
  3-Oxoadipyl-CoA <=> Succinyl-CoA. Succinyl-CoA + Acetyl-CoA <=> CoA + 3-Oxoadipyl-CoA (R00829, EC 2.3.1.16). Catalysed by acetyl-CoA acyltransferase: ABRZ00_05190, ABRZ00_05960.
  Acetate <=> Acetyl-CoA. ATP + Acetate + CoA <=> AMP + Diphosphate + Acetyl-CoA (R00235, EC 6.2.1.1). Catalysed by acetyl-CoA synthetase: acs (ABRZ00_01820), ABRZ00_02655, acs (ABRZ00_13180).
  10-Formyltetrahydrofolate <=> 5,10-Methenyltetrahydrofolate. 5,10-Methenyltetrahydrofolate + H2O <=> 10-Formyltetrahydrofolate + H+ (R01655, EC 3.5.4.9). Catalysed by methylenetetrahydrofolate dehydrogenase (NADP+) / methenyltetrahydrofolate cyclohydrolase: folD (ABRZ00_12365).
  5,10-Methenyltetrahydrofolate <=> 5,10-Methylenetetrahydrofolate. 5,10-Methylenetetrahydrofolate + NADP+ <=> 5,10-Methenyltetrahydrofolate + NADPH (R01220, EC 1.5.1.5). Catalysed by methylenetetrahydrofolate dehydrogenase (NADP+) / methenyltetrahydrofolate cyclohydrolase: folD.
  5,10-Methylenetetrahydrofolate <=> 5-Methyltetrahydrofolate. 5-Methyltetrahydrofolate + NAD+ <=> 5,10-Methylenetetrahydrofolate + NADH + H+ (R07168, EC 1.5.1.54). Catalysed by methylenetetrahydrofolate reductase (NADH): metF (ABRZ00_04145).
  (2R)-3-Sulfolactate <=> 3-Sulfopyruvate. (2R)-3-Sulfolactate + NAD+ <=> 3-Sulfopyruvate + NADH + H+ (R07136, EC 1.1.1.37). Catalysed by malate dehydrogenase: ABRZ00_09575.
  2-Hydroxy-5-carboxymethylmuconate semialdehyde <=> 5-Carboxymethyl-2-hydroxymuconate. 2-Hydroxy-5-carboxymethylmuconate semialdehyde + NAD+ + H2O <=> 5-Carboxymethyl-2-hydroxymuconate + NADH + H+ (R04418, EC 1.1.1.312). Catalysed by 2-hydroxy-4-carboxymuconate semialdehyde hemiacetal dehydrogenase: ABRZ00_13655.
  3-Oxopropanoate <=> Acetyl-CoA. 3-Oxopropanoate + CoA + NAD+ <=> Acetyl-CoA + CO2 + NADH + H+ (R00705, EC 1.2.1.18, 1.2.1.27). Catalysed by malonate-semialdehyde dehydrogenase (acetylating) / methylmalonate-semialdehyde dehydrogenase: ABRZ00_01875.
  3-Oxopropanoate <=> Acetyl-CoA. 3-Oxopropanoate + CoA + NADP+ <=> Acetyl-CoA + CO2 + NADPH + H+ (R00706, EC 1.2.1.18). Catalysed by malonate-semialdehyde dehydrogenase (acetylating) / methylmalonate-semialdehyde dehydrogenase: ABRZ00_01875.
  6-Phospho-D-gluconate <=> 2-Dehydro-3-deoxy-6-phospho-D-gluconate. 6-Phospho-D-gluconate <=> 2-Dehydro-3-deoxy-6-phospho-D-gluconate + H2O (R02036, EC 4.2.1.12). Catalysed by phosphogluconate dehydratase: edd (ABRZ00_02245).
  (S)-Malate <=> Pyruvate + CO2. (S)-Malate + NADP+ <=> Pyruvate + CO2 + NADPH + H+ (R00216, EC 1.1.1.40). Catalysed by malate dehydrogenase (oxaloacetate-decarboxylating)(NADP+): ABRZ00_08575, ABRZ00_09715.
  Acetaldehyde <=> Acetate. Acetaldehyde + NAD+ + H2O <=> Acetate + NADH + H+ (R00710, EC 1.2.1.3). Catalysed by aldehyde dehydrogenase (NAD+): ABRZ00_04975.
  Acetaldehyde <=> Acetate. Acetaldehyde + NADP+ + H2O <=> Acetate + NADPH + H+ (R00711, EC 1.2.1.-). Catalysed by aldehyde dehydrogenase: ABRZ00_13775.
  Glycolate <=> Glyoxylate. Glycolate + Oxygen <=> Glyoxylate + Hydrogen peroxide (R00475, EC 1.1.3.15). Catalysed by glycolate dehydrogenase FAD-linked subunit: ABRZ00_00775; glycolate dehydrogenase FAD-binding subunit: glcE (ABRZ00_00770); glycolate dehydrogenase iron-sulfur subunit: glcF (ABRZ00_00765).
  Glycolate <=> Glyoxylate. Glycolate + Acceptor <=> Glyoxylate + Reduced acceptor (R00476, EC 1.1.99.14). Catalysed by glycolate dehydrogenase FAD-linked subunit: ABRZ00_00775; glycolate dehydrogenase FAD-binding subunit: glcE; glycolate dehydrogenase iron-sulfur subunit: glcF.
  Glycolate <=> Glyoxylate. Glycolate + NAD+ <=> Glyoxylate + NADH + H+ (R00717, EC 1.1.1.29). Catalysed by glycerate dehydrogenase: ABRZ00_12000.
  Fumarate + Acetoacetate <=> 4-Fumarylacetoacetate. Acetoacetate + Fumarate <=> 4-Fumarylacetoacetate + H2O (R01364, EC 3.7.1.2). Catalysed by fumarylacetoacetate (FAA) hydrolase: ABRZ00_04065.
  (S)-Malate <=> Glyoxylate. (S)-Malate + CoA <=> Acetyl-CoA + H2O + Glyoxylate (R00472, EC 2.3.3.9). Catalysed by malate synthase: ABRZ00_05110.
  Pyruvate <=> Phosphoenolpyruvate. ATP + Pyruvate <=> ADP + Phosphoenolpyruvate (R00200, EC 2.7.1.40). Catalysed by pyruvate kinase: pyk (ABRZ00_05105), pyk (ABRZ00_10325).
  Pyruvate <=> Acetyl-CoA. Pyruvate + CoA + NAD+ <=> Acetyl-CoA + CO2 + NADH + H+ (R00209, EC 1.2.1.104). Catalysed by pyruvate dehydrogenase E1 component: aceE (ABRZ00_12350); dihydrolipoyl dehydrogenase: lpdA (ABRZ00_09730), lpdA (ABRZ00_11440), lpdA (ABRZ00_12340), ABRZ00_12380; pyruvate dehydrogenase E2 component (dihydrolipoyllysine-residue acetyltransferase): aceF (ABRZ00_12345).
  Succinate semialdehyde <=> Succinate. Succinate semialdehyde + NAD+ + H2O <=> Succinate + NADH + H+ (R00713, EC 1.2.1.16). Catalysed by succinate-semialdehyde dehydrogenase / glutarate-semialdehyde dehydrogenase: ABRZ00_03335, ABRZ00_09795.
  Succinate semialdehyde <=> Succinate. Succinate semialdehyde + NADP+ + H2O <=> Succinate + NADPH + H+ (R00714, EC 1.2.1.16, 1.2.1.79). Catalysed by succinate-semialdehyde dehydrogenase / glutarate-semialdehyde dehydrogenase: ABRZ00_03335, ABRZ00_09795.

This pathway is Microbial metabolism in diverse environments - Castellaniella ginsengisoli.
KEGG pathway cgin01120
Class: Pathway map
